Lysine degradation in Psychromonas ingrahamii (strain 37)
Subsystem of Path2Models BMID000000141909, a genome-scale metabolic model of Psychromonas ingrahamii (strain 37). It holds 11 reactions and 15 genes.
The model assigns no subsystems; reactions are grouped by the KEGG pathway of their KEGG reaction, so a group may be only a fragment of its pathway. Arrows are two-way because the pipeline did not curate directions.

reaction | equation | compartment | EC | gene rule | PMID
MNXR1863_i: (S)-3-Hydroxybutanoyl-CoA hydro-lyase | H2O + crotonoyl-CoA(4-) ⇌ (S)-3-hydroxybutanoyl-CoA(4-) | intracellular | 4.2.1.-, 4.2.1.116, 4.2.1.17, 4.2.1.55 | Ping_0655 or Ping_2604 or MetaCyc_GJBJ_684_MONOMER or MetaCyc_GJBJ_690_MONOMER or MetaCyc_GJBJ_1278_MONOMER | -
MNXR2899_i: (S)-3-Hydroxybutanoyl-CoA:NAD+ oxidoreductase | H(+) + NADH(2-) + acetoacetyl-CoA(4-) ⇌ (S)-3-hydroxybutanoyl-CoA(4-) + NAD(+) | intracellular | 1.1.1.157, 1.1.1.211, 1.1.1.35 | Ping_2604 or Ping_0657 | -
MNXR6959_i: 4-Trimethylammoniobutanal:NAD+ 1-oxidoreductase | H2O + NAD(+) + 4-trimethylammoniobutanal ⇌ 2 H(+) + NADH(2-) + 4-(trimethylammonio)butanoate | intracellular | 1.2.1.3, 1.2.1.47 | Ping_2128 or Ping_2539 | -
MNXR32776_i: N6-(L-1,3-Dicarboxypropyl)-L-lysine:NAD+ oxidoreductase | H2O + L-saccharopine + NAD(+) ⇌ H(+) + NADH(2-) + allysine zwitterion + L-glutamate | intracellular | 1.5.1.9 | MetaCyc_GJBJ_2378_MONOMER | -
MNXR7279_i: L-erythro-3,5-diaminohexanoate:NAD+ oxidoreductase (deaminating) | H(+) + NADH(2-) + NH4(+) + (5S)-5-amino-3-oxohexanoic acid zwitterion ⇌ (3S,5S)-3,5-diammoniohexanoate + H2O + NAD(+) | intracellular | 1.4.1.11, 1.4.1.- | - | -
MNXR6765_i: (3S)-3,6-Diaminohexanoate 5,6-aminomutase | (3S)-3,6-diammoniohexanoate ⇌ (3S,5S)-3,5-diammoniohexanoate | intracellular | 5.4.3.3 | - | -
MNXR341_i: Acetyl-CoA:acetyl-CoA C-acetyltransferase | CoA + acetoacetyl-CoA(4-) ⇌ 2 acetyl-CoA(4-) | intracellular | 2.3.1.16, 2.3.1.9 | Ping_0659 or Ping_2401 | -
MNXR48472_i: 2-Oxoadipate:lipoamde 2-oxidoreductase(decarboxylating and acceptor-succinylating) | 2 H(+) + 2-oxoadipate(2-) + Enzyme N6-(lipoyl)lysine ⇌ CO(2) + [Dihydrolipoyllysine-residue succinyltransferase] S-glutaryldihydrolipoyllysine | intracellular | 1.2.4.2 | Ping_2252 | -
MNXR15077_i: Glutaryl-CoA:dihydrolipoamide S-succinyltransferase | dihydrolipoylprotein + glutaryl-CoA(5-) ⇌ CoA + [Dihydrolipoyllysine-residue succinyltransferase] S-glutaryldihydrolipoyllysine | intracellular | 2.3.1.61 | Ping_2251 | -
MNXR3345_i: L-Lysine 2,3-aminomutase | L-lysinium(1+) ⇌ (3S)-3,6-diammoniohexanoate | intracellular | 5.4.3.2 | Ping_3283 or MetaCyc_GJBJ_3392_MONOMER | -
MNXR8615_i: L-3-Aminobutyryl-CoA ammonia-lyase | NH4(+) + crotonoyl-CoA(4-) ⇌ L-3-aminobutanoyl-CoA(3-) | intracellular | 4.3.1.14 | - | -

Genes: Ping_2604, Ping_0657, Ping_0655, MetaCyc_GJBJ_684_MONOMER, MetaCyc_GJBJ_690_MONOMER, MetaCyc_GJBJ_1278_MONOMER, Ping_0659, Ping_2401, Ping_2252, Ping_3283, MetaCyc_GJBJ_3392_MONOMER, Ping_2128, Ping_2539, Ping_2251, MetaCyc_GJBJ_2378_MONOMER